Exchange and demand reactions in Latilactobacillus curvatus
Subsystem of Lactobacillus curvatus strain RI-193 (Tjmoutinho/Lactobacillus), a genome-scale metabolic model of Latilactobacillus curvatus. It holds 92 reactions.

Boundary reactions, extracellular, both ways: L-methionine R-oxide; Pb; L-alanylglycine; ala-L-Thr-L; ala-L-glu-L; Salicin; Cd2+; GLUM; D-Fructose; H2O; Cu2+; D-Mannitol; Cys-Gly; H+; GLCN; L-Arginine; Ornithine; Maltose; Glycerol; Gly-Met; Phosphate; L-Methionine; Choline sulfate; Zn2+; Choline; ala-L-asp-L; Sucrose; Dulcose; Gly-Phe; D-Methionine; L-Aspartate; N-Acetyl-D-glucosamine; Butyro-betaine; Gly-Cys; Ursin; XAN; Gly-Gln; Allantoin; Riboflavin; Sorbitol; Cytosine; Mg; D-Mannose; Thiamin; Thyminose; L-Lysine; BET; Gly-Tyr; fe3; Na+; Mn2+; Co2+; ARSENOBETAINE; L-Methionine S-oxide; Hg2+; Ala-Leu; gly-asp-L; D-Glucose; TRHL; L-Glutamate; D-Ribose; HYXN; crotonobetaine; gly-pro-L; Gly-Leu; BIOT; O2; gly-glu-L; Ala-Gln; Uracil; met-L-ala-L; gly-asn-L; K+; Ala-His; CELB; CO2; Cl-; Folate; L-Isoleucine; NADP; meso-2,6-Diaminopimelate; Ca2+; L-Tryptophan; Putrescine; Menaquinone 7; ocdca; Heme; Sulfate; CoA; L-Valine; Spermidine.

Boundary reactions, cytosol, both ways: Biomass.